Metabolic pathways - Bombus terrestris (buff-tailed bumblebee) (part 5 of 9)
KEGG pathway bter01100
Organism: Bombus terrestris (buff-tailed bumblebee) (Eukaryotes > Animals > Insects > Hymenoptera)
The steps and any description are KEGG's general ones. This genome's genes are matched to them by orthology.

## Glycosaminoglycan biosynthesis, chondroitin sulfate backbone (module M00058, partly present)
Step 3: (Gal)2 (GalNAc)1 (GlcA)2 (Xyl)1 (Ser)1 <=> (Gal)2 (GalNAc)2 (GlcA)2 (Xyl)1 (Ser)1. UDP-N-acetyl-D-galactosamine + G00159 <=> UDP + G00160 (R05932, EC 2.4.1.175). Catalysed by chondroitin polymerizing factor: Chpf; chondroitin sulfate synthase: Chsy.

## Melatonin biosynthesis, animals, tryptophan => serotonin => melatonin (module M00037, partly present)
Step 1: L-Tryptophan <=> 5-Hydroxy-L-tryptophan. Tetrahydrobiopterin + L-Tryptophan + Oxygen <=> 5-Hydroxy-L-tryptophan + Dihydrobiopterin + H2O (R01814, EC 1.14.16.4). Catalysed by tryptophan 5-monooxygenase: Trhn (100647460).
Step 2: 5-Hydroxy-L-tryptophan <=> Serotonin. 5-Hydroxy-L-tryptophan <=> Serotonin + CO2 (R02701, EC 4.1.1.28). Catalysed by aromatic-L-amino-acid/L-tryptophan decarboxylase: 100648451, Ddc.
Step 3: Serotonin <=> N-Acetylserotonin. Reaction R02911. No gene is listed for this step.
Step 4: N-Acetylserotonin <=> Melatonin. Reaction R03130. No gene is listed for this step.

## Phosphatidylethanolamine (PE) biosynthesis, PA => PS => PE (module M00093, partly present)
Step 1: Phosphatidate <=> CDP-diacylglycerol. CTP + Phosphatidate <=> Diphosphate + CDP-diacylglycerol (R01799, EC 2.7.7.41). Catalysed by phosphatidate cytidylyltransferase: Cds (100651133).
Step 2: CDP-diacylglycerol <=> Phosphatidylserine. Reaction R01800. No gene is listed for this step.
Step 3: Phosphatidylserine <=> Phosphatidylethanolamine. Phosphatidylserine <=> Phosphatidylethanolamine + CO2 (R02055, EC 4.1.1.65). Catalysed by phosphatidylserine decarboxylase: Pisd (100647669).

## Further reactions
* (25R)-3alpha,7alpha,12alpha-Trihydroxy-5beta-cholestan-26-oyl-CoA <=> (25S)-3alpha,7alpha,12alpha-Trihydroxy-5beta-cholestan-26-oyl-CoA (R08734, EC 5.1.99.4). Catalysed by alpha-methylacyl-CoA racemase: Amacr (100644007).
* (25R)-3alpha,7alpha-Dihydroxy-5beta-cholestanoyl-CoA <=> (25S)-3alpha,7alpha-Dihydroxy-5beta-cholestanoyl-CoA (R08739, EC 5.1.99.4). Catalysed by alpha-methylacyl-CoA racemase: Amacr.
* 4,4-Dimethyl-5alpha-cholesta-8,14,24-trien-3beta-ol <=> 14-Demethyllanosterol. 14-Demethyllanosterol + NADP+ <=> 4,4-Dimethyl-5alpha-cholesta-8,14,24-trien-3beta-ol + NADPH + H+ (R05639, EC 1.3.1.70). Catalysed by Delta14-sterol reductase (lamin-B receptor): LBR (100647654).
* OPC8-CoA <=> trans-2-Enoyl-OPC8-CoA. OPC8-CoA + FAD <=> trans-2-Enoyl-OPC8-CoA + FADH2 (R07888, EC 1.3.3.6). Catalysed by acyl-CoA oxidase: 100644825, 100646491, 100648955, 100649142, 100649153, 100649275, 100649394.
* OPC6-CoA <=> trans-2-Enoyl-OPC6-CoA. OPC6-CoA + FAD <=> trans-2-Enoyl-OPC6-CoA + FADH2 (R07892, EC 1.3.3.6). Catalysed by acyl-CoA oxidase: 100644825, 100646491, 100648955, 100649142, 100649153, 100649275, 100649394.
* OPC4-CoA <=> trans-2-Enoyl-OPC4-CoA. OPC4-CoA + FAD <=> trans-2-Enoyl-OPC4-CoA + FADH2 (R07896, EC 1.3.3.6). Catalysed by acyl-CoA oxidase: 100644825, 100646491, 100648955, 100649142, 100649153, 100649275, 100649394.
* 4-Coumarate <=> p-Coumaroyl-CoA. ATP + 4-Coumarate + CoA <=> AMP + Diphosphate + p-Coumaroyl-CoA (R01616, EC 6.2.1.12). Catalysed by 4-coumarate--CoA ligase: 100643214, 100644132, 100644401, 100649949.
* Pyruvate <=> Oxaloacetate. ATP + Pyruvate + HCO3- <=> ADP + Orthophosphate + Oxaloacetate (R00344, EC 6.4.1.1). Catalysed by pyruvate carboxylase: PCB (100648453).
* Citrate <=> Acetyl-CoA. ATP + Citrate + CoA <=> ADP + Orthophosphate + Acetyl-CoA + Oxaloacetate (R00352, EC 2.3.3.8). Catalysed by ATP citrate (pro-S)-lyase: ATPCL (100650219).
* 2-Oxoglutarate <=> L-Glutamate. L-Glutamate + NADP+ + H2O <=> 2-Oxoglutarate + Ammonia + NADPH + H+ (R00248, EC 1.4.1.3). Catalysed by glutamate dehydrogenase (NAD(P)+): Gdh (100650055).
* D-Erythrose 4-phosphate + Glycerone phosphate <=> Sedoheptulose 1,7-bisphosphate. Sedoheptulose 1,7-bisphosphate <=> Glycerone phosphate + D-Erythrose 4-phosphate (R01829, EC 4.1.2.13). Catalysed by fructose-bisphosphate aldolase, class I: 100644112, Ald1.
* 3-Methyl-2-oxobutanoic acid <=> L-Valine. L-Valine + 2-Oxoglutarate <=> 3-Methyl-2-oxobutanoic acid + L-Glutamate (R01214, EC 2.6.1.42). Catalysed by branched-chain amino acid aminotransferase: Bcat.
* (S)-3-Methyl-2-oxopentanoic acid <=> L-Isoleucine. L-Isoleucine + 2-Oxoglutarate <=> (S)-3-Methyl-2-oxopentanoic acid + L-Glutamate (R02199, EC 2.6.1.42). Catalysed by branched-chain amino acid aminotransferase: Bcat.
* Dolichyl phosphate D-mannose + [Protein]-L-serine <=> (Man)1 (Ser/Thr)1. Dolichyl phosphate D-mannose + [Protein]-L-serine <=> Dolichyl phosphate + G13027 (R07620, EC 2.4.1.109). Catalysed by dolichyl-phosphate-mannose-protein mannosyltransferase: twisted (100643159), rt (100650388).
* (GalNAc)1 (GlcNAc)1 (Man)1 (Rib-ol)1 (P)2 (Ser/Thr)1 <=> (GalNAc)1 (GlcNAc)1 (Man)1 (Rib-ol)2 (P)3 (Ser/Thr)1. G13093 + CDP-ribitol <=> G13094 + CMP (R12295, EC 2.7.8.-). Catalysed by fukutin-related protein: 100649588.
* (GalNAc)1 (GlcNAc)1 (Man)1 (Rib-ol)2 (Xyl)1 (P)3 (Ser/Thr)1 <=> (GalNAc)1 (GlcA)1 (GlcNAc)1 (Man)1 (Rib-ol)2 (Xyl)1 (P)3 (Ser/Thr)1. G13095 + UDP-D-glucuronate <=> G13096 + UDP (R12296, EC 2.4.1.-). Catalysed by beta-1,4-glucuronyltransferase 1: 100644946, 100646449.
* (GalNAc)1 (GlcA)1 (GlcNAc)1 (Man)1 (Rib-ol)2 (Xyl)1 (P)3 (Ser/Thr)1 <=> (GalNAc)1 (GlcA)1 (GlcNAc)1 (Man)1 (Rib-ol)2 (Xyl)2 (P)3 (Ser/Thr)1. G13096 + UDP-D-xylose <=> G13097 + UDP (R12297, EC 2.4.2.-). Catalysed by glycosyltransferase-like protein LARGE: 100648019.
* (GalNAc)1 (GlcA)1 (GlcNAc)1 (Man)1 (Rib-ol)2 (Xyl)2 (P)3 (Ser/Thr)1 <=> (GalNAc)1 (GlcA)2 (GlcNAc)1 (Man)1 (Rib-ol)2 (Xyl)2 (P)3 (Ser/Thr)1. G13097 + UDP-D-glucuronate <=> G13098 + UDP (R12298, EC 2.4.1.-). Catalysed by glycosyltransferase-like protein LARGE: 100648019.
* D-Glycerate <=> 2-Phospho-D-glycerate. D-Glycerate + ATP <=> 2-Phospho-D-glycerate + ADP (R08572, EC 2.7.1.165). Catalysed by glycerate 2-kinase: 100645084, 100650160.
* L-Glutamate <=> L-Glutamyl-tRNA(Glu). tRNA(Glu) + L-Glutamate + ATP <=> L-Glutamyl-tRNA(Glu) + Diphosphate + AMP (R05578, EC 6.1.1.17). Catalysed by glutamyl-tRNA synthetase: GluRS-m (100644278); bifunctional glutamyl/prolyl-tRNA synthetase: GluProRS (100645732).
* Malonyl-[acp] methyl ester <=> 3-Ketoglutaryl-[acp] methyl ester. Malonyl-[acp] methyl ester + Malonyl-[acyl-carrier protein] <=> 3-Ketoglutaryl-[acp] methyl ester + CO2 + Acyl-carrier protein (R10115, EC 2.3.1.179). Catalysed by 3-oxoacyl-[acyl-carrier-protein] synthase II: 100651277.
* Glutaryl-[acp] methyl ester <=> 3-Ketopimeloyl-[acp] methyl ester. Glutaryl-[acp] methyl ester + Malonyl-[acyl-carrier protein] <=> 3-Ketopimeloyl-[acp] methyl ester + CO2 + Acyl-carrier protein (R10119, EC 2.3.1.179). Catalysed by 3-oxoacyl-[acyl-carrier-protein] synthase II: 100651277.
* Uridine <=> alpha-D-Ribose 1-phosphate. Uridine + Orthophosphate <=> Uracil + alpha-D-Ribose 1-phosphate (R01876, EC 2.4.2.3). Catalysed by uridine phosphorylase: 100646810.
* Riboflavin <=> FMN. ATP + Riboflavin <=> ADP + FMN (R00549, EC 2.7.1.26). Catalysed by riboflavin kinase: Rfk (100643247).
* FMN <=> FAD. ATP + FMN <=> Diphosphate + FAD (R00161, EC 2.7.7.2). Catalysed by FAD synthetase: 100645645, 100650624.
* 5-Methoxy-2-methyl-3-(all-trans-polyprenyl)benzene-1,4-diol <=> 3-Demethylubiquinol. 5-Methoxy-2-methyl-3-(all-trans-polyprenyl)benzene-1,4-diol + Reduced acceptor + Oxygen <=> 3-Demethylubiquinol + Acceptor + H2O (R12067, EC 1.14.99.60). Catalysed by 3-demethoxyubiquinol 3-hydroxylase: Coq7.
* L-Cystathionine <=> L-Homocysteine. L-Cystathionine + H2O <=> L-Homocysteine + Ammonia + Pyruvate (R01286, EC 4.4.1.13). Catalysed by kynurenine---oxoglutarate transaminase / cysteine-S-conjugate beta-lyase / glutamine---phenylpyruvate transaminase: Kyat (100644987).
* Cob(II)yrinate a,c diamide <=> Adenosyl cobyrinate a,c diamide. 2 ATP + 2 Cob(II)yrinate a,c diamide + [Reduced NADPH---hemoprotein reductase] <=> 2 Triphosphate + 2 Adenosyl cobyrinate a,c diamide + [Oxidized NADPH---hemoprotein reductase] (R12184, EC 2.5.1.17). Catalysed by cob(I)alamin adenosyltransferase: 100651926.
* 5-Carboxy-2-pentenoyl-CoA <=> (3S)-3-Hydroxyadipyl-CoA. 5-Carboxy-2-pentenoyl-CoA + H2O <=> (3S)-3-Hydroxyadipyl-CoA (R06942, EC 4.2.1.17). Catalysed by enoyl-CoA hydratase: Echs1; enoyl-CoA hydratase / long-chain 3-hydroxyacyl-CoA dehydrogenase: Mtpalpha.
* L-Tryptophan <=> L-Formylkynurenine. L-Tryptophan + Oxygen <=> L-Formylkynurenine (R00678, EC 1.13.11.11). Catalysed by tryptophan 2,3-dioxygenase: vermilion (100650592).
* L-Formylkynurenine <=> L-Kynurenine. L-Formylkynurenine + H2O <=> Formate + L-Kynurenine (R01959, EC 3.5.1.9). Catalysed by arylformamidase: KFase (100652125).
* L-Kynurenine <=> 3-Hydroxy-L-kynurenine. L-Kynurenine + Oxygen + NADPH + H+ <=> 3-Hydroxy-L-kynurenine + NADP+ + H2O (R01960, EC 1.14.13.9). Catalysed by kynurenine 3-monooxygenase: cn (100648242).
* Deamino-NAD+ <=> NAD+. ATP + Deamino-NAD+ + L-Glutamine + H2O <=> AMP + Diphosphate + NAD+ + L-Glutamate (R00257, EC 6.3.5.1). Catalysed by NAD+ synthase (glutamine-hydrolysing): Nadsyn (100642895).
* D-Fructose 6-phosphate <=> D-Mannose 6-phosphate. D-Mannose 6-phosphate <=> D-Fructose 6-phosphate (R00772, EC 5.3.1.8). Catalysed by mannose-6-phosphate isomerase: Mpi (100647034).
* Oxaloacetate <=> L-Aspartate. L-Aspartate + 2-Oxoglutarate <=> Oxaloacetate + L-Glutamate (R00355, EC 2.6.1.1). Catalysed by aspartate aminotransferase, cytoplasmic: Got1; aspartate aminotransferase, mitochondrial: Got2.
* Pyruvate <=> L-Alanine. L-Alanine + 2-Oxoglutarate <=> Pyruvate + L-Glutamate (R00258, EC 2.6.1.2). Catalysed by alanine transaminase: 100648266.
* 7,8-Dihydroneopterin 3'-triphosphate <=> 6-Carboxy-5,6,7,8-tetrahydropterin. 7,8-Dihydroneopterin 3'-triphosphate + H2O <=> 6-Carboxy-5,6,7,8-tetrahydropterin + Acetaldehyde + Triphosphate (R09959, EC 4.1.2.50). Catalysed by 6-pyruvoyltetrahydropterin/6-carboxytetrahydropterin synthase: purple.
* Acetate <=> Acetyl-CoA. ATP + Acetate + CoA <=> AMP + Diphosphate + Acetyl-CoA (R00235, EC 6.2.1.1). Catalysed by acetyl-CoA synthetase: AcCoAS (100648538).
* L-Gulonate <=> L-Gulono-1,4-lactone. L-Gulono-1,4-lactone + H2O <=> L-Gulonate (R02933, EC 3.1.1.17). Catalysed by gluconolactonase: 100644382, 100644503.
* 2-Oxo-3-hydroxy-4-phosphobutanoate <=> O-Phospho-4-hydroxy-L-threonine. O-Phospho-4-hydroxy-L-threonine + 2-Oxoglutarate <=> 2-Oxo-3-hydroxy-4-phosphobutanoate + L-Glutamate (R05085, EC 2.6.1.52). Catalysed by phosphoserine aminotransferase: 100643567.
* Pyridoxine phosphate <=> Pyridoxal phosphate. Pyridoxine phosphate + Oxygen <=> Hydrogen peroxide + Pyridoxal phosphate (R00278, EC 1.4.3.5). Catalysed by pyridoxamine 5'-phosphate oxidase: 100642845, 100643625.
* Thiamin monophosphate <=> Thiamine. Thiamin monophosphate + H2O <=> Thiamine + Orthophosphate (R02135, EC 3.1.3.1, 3.1.3.2). Catalysed by alkaline phosphatase: 100642263, 100642860, 100644749; low molecular weight phosphotyrosine protein phosphatase: 100644796, 100645115.
* Thiamine <=> Thiamin diphosphate. ATP + Thiamine <=> AMP + Thiamin diphosphate (R00619, EC 2.7.6.2). Catalysed by thiamine pyrophosphokinase: 100650811.
* L-Tryptophan <=> Tryptamine. L-Tryptophan <=> Tryptamine + CO2 (R00685, EC 4.1.1.105, 4.1.1.28). Catalysed by aromatic-L-amino-acid/L-tryptophan decarboxylase: 100648451, Ddc.
* [Protein]-L-serine + UDP-N-acetyl-D-galactosamine <=> Tn antigen. UDP-N-acetyl-D-galactosamine + [Protein]-L-serine <=> UDP + Tn antigen (R05907, EC 2.4.1.41). Catalysed by polypeptide N-acetylgalactosaminyltransferase: Pgant2 (100644715), Pgant35A (100645031), 100646177, Pgant7 (100646347), Pgant5 (100646821), Pgant9 (100649855), 100650112.
* Tn antigen <=> Thomsen-Friedenreich antigen. UDP-D-galactose + Tn antigen <=> UDP + Thomsen-Friedenreich antigen (R05908, EC 2.4.1.122). Catalysed by glycoprotein-N-acetylgalactosamine 3-beta-galactosyltransferase: C1GalTA (100644092), 100651585.
* L-Threonine <=> 2-Oxobutanoate. L-Threonine <=> 2-Oxobutanoate + Ammonia (R00996, EC 4.3.1.19). Catalysed by threonine dehydratase: 100645443.
* L-Cystathionine <=> L-Cysteine. L-Cystathionine + H2O <=> L-Cysteine + Ammonia + 2-Oxobutanoate (R01001, EC 4.4.1.1). Catalysed by cystathionine gamma-lyase: Cth (100649268).
* N-Acetylneuraminate 9-phosphate <=> N-Acetylneuraminate. N-Acetylneuraminate 9-phosphate + H2O <=> N-Acetylneuraminate + Orthophosphate (R01805, EC 3.1.3.29). Catalysed by N-acylneuraminate-9-phosphatase: 100645078.
* L-Tyrosine <=> Tyramine. L-Tyrosine <=> Tyramine + CO2 (R00736, EC 4.1.1.28). Catalysed by aromatic-L-amino-acid/L-tryptophan decarboxylase: 100648451, Ddc.
* Ammonia <=> L-Glutamine. ATP + L-Glutamate + Ammonia <=> ADP + Orthophosphate + L-Glutamine (R00253, EC 6.3.1.2). Catalysed by glutamine synthetase: Gs2 (100650889).
* (2R)-3-Sulfolactate <=> 3-Sulfopyruvate. (2R)-3-Sulfolactate + NAD+ <=> 3-Sulfopyruvate + NADH + H+ (R07136, EC 1.1.1.37). Catalysed by malate dehydrogenase: 100649023, Mdh1; malate dehydrogenase: Mdh2, 100649488, 100650538.
* N-Acetylornithine <=> L-Ornithine. N-Acetylornithine + H2O <=> Acetate + L-Ornithine (R00669, EC 3.5.1.14). Catalysed by aminoacylase: 100645222.
* L-Aspartate <=> beta-Alanine. L-Aspartate <=> beta-Alanine + CO2 (R00489, EC 4.1.1.11, 4.1.1.15). Catalysed by glutamate decarboxylase: Gad1; sulfinoalanine decarboxylase / aspartate 1-decarboxylase: 100645444, 100646126, black (100648382).
* Acetoacetate <=> (R)-3-Hydroxybutanoate. (R)-3-Hydroxybutanoate + NAD+ <=> Acetoacetate + NADH + H+ (R01361, EC 1.1.1.30). Catalysed by 3-hydroxybutyrate dehydrogenase: 100649755.
* L-Serine <=> Pyruvate. L-Serine <=> Pyruvate + Ammonia (R00220, EC 4.3.1.19). Catalysed by threonine dehydratase: 100645443.
* Spermine <=> 3-Aminopropanal. Spermine + Oxygen + H2O <=> Spermidine + 3-Aminopropanal + Hydrogen peroxide (R09076, EC 1.5.3.16). Catalysed by spermine oxidase: 100645027, 100648569.
* 3-Aminopropanal <=> beta-Alanine. 3-Aminopropanal + NAD+ + H2O <=> beta-Alanine + NADH + H+ (R00904, EC 1.2.1.3, 1.2.1.5). Catalysed by aldehyde dehydrogenase (NAD+): Aldh, Aldh-III, 100648346; aldehyde dehydrogenase family 7 member A1: Aldh7A1.
* N-Acetyl-alpha-D-galactosamine 1-phosphate <=> UDP-N-acetyl-D-galactosamine. UTP + N-Acetyl-alpha-D-galactosamine 1-phosphate <=> Diphosphate + UDP-N-acetyl-D-galactosamine (R10183, EC 2.7.7.83). Catalysed by UDP-N-acetylglucosamine/UDP-N-acetylgalactosamine diphosphorylase: mmy.
* Androstenedione <=> Testosterone. Testosterone + NAD+ <=> Androstenedione + NADH + H+ (R01836, EC 1.1.1.239). Catalysed by 17beta-estradiol 17-dehydrogenase / 3alpha(17beta)-hydroxysteroid dehydrogenase (NAD+) / 3-oxoacyl-[acyl-carrier protein] reductase alpha subunit: 100645670.
* Testosterone <=> Dihydrotestosterone. Dihydrotestosterone + NADP+ <=> Testosterone + NADPH + H+ (R02497, EC 1.3.1.22). Catalysed by 3-oxo-5-alpha-steroid 4-dehydrogenase 3 / polyprenol reductase: 100647495.
* Glycerone <=> Glycerone phosphate. ATP + Glycerone <=> ADP + Glycerone phosphate (R01011, EC 2.7.1.29). Catalysed by triose/dihydroxyacetone kinase / FAD-AMP lyase (cyclizing): 100646642, 100647598.
* (S)-Malate <=> Pyruvate + CO2. (S)-Malate + NADP+ <=> Pyruvate + CO2 + NADPH + H+ (R00216, EC 1.1.1.40). Catalysed by malate dehydrogenase (oxaloacetate-decarboxylating)(NADP+): 100642264, Men (100648375).
* Sulfate <=> Adenylyl sulfate. ATP + Sulfate <=> Diphosphate + Adenylyl sulfate (R00529, EC 2.7.7.4). Catalysed by 3'-phosphoadenosine 5'-phosphosulfate synthase: Papss (100645398), 100646080.
* Adenylyl sulfate <=> 3'-Phosphoadenylyl sulfate. ATP + Adenylyl sulfate <=> ADP + 3'-Phosphoadenylyl sulfate (R00509, EC 2.7.1.25). Catalysed by 3'-phosphoadenosine 5'-phosphosulfate synthase: Papss, 100646080.
* 2,5-Dioxopentanoate <=> 2-Oxoglutarate. 2,5-Dioxopentanoate + NADP+ + H2O <=> 2-Oxoglutarate + NADPH + H+ (R00264, EC 1.2.1.3). Catalysed by aldehyde dehydrogenase (NAD+): Aldh, Aldh-III, 100648346.
* Phenylpyruvate <=> L-Phenylalanine. L-Phenylalanine + 2-Oxoglutarate <=> Phenylpyruvate + L-Glutamate (R00694, EC 2.6.1.1, 2.6.1.5). Catalysed by tyrosine aminotransferase: Tat; aspartate aminotransferase, cytoplasmic: Got1; aspartate aminotransferase, mitochondrial: Got2.
* L-Glutamate 5-semialdehyde <=> L-Glutamate. L-Glutamate 5-semialdehyde + NADP+ + H2O <=> L-Glutamate + NADPH + H+ (R13148, EC 1.2.1.88). Catalysed by 1-pyrroline-5-carboxylate dehydrogenase: P5CDh1 (100642390).
* Sarcosine <=> Glycine. Sarcosine + Tetrahydrofolate + Electron-transferring flavoprotein <=> Glycine + 5,10-Methylenetetrahydrofolate + Reduced electron-transferring flavoprotein (R00611, EC 1.5.8.3). Catalysed by sarcosine dehydrogenase: 100643113.
* UDP-glucuronate <=> UDP-D-xylose. UDP-glucuronate <=> UDP-D-xylose + CO2 (R01384, EC 4.1.1.35). Catalysed by UDP-glucuronate decarboxylase: Uxs (100647226).
* myo-Inositol <=> D-Glucuronate. myo-Inositol + Oxygen <=> D-Glucuronate + H2O (R01184, EC 1.13.99.1). Catalysed by inositol oxygenase: Miox (100646373).
* N-Acetyl-D-glucosamine <=> N-Acetyl-D-glucosamine 6-phosphate. ATP + N-Acetyl-D-glucosamine <=> ADP + N-Acetyl-D-glucosamine 6-phosphate (R01201, EC 2.7.1.59). Catalysed by N-acetylglucosamine kinase: Nagk (100648916).
* N-Acylsphingosine <=> Glucosylceramide. UDP-glucose + N-Acylsphingosine <=> UDP + Glucosylceramide (R01497, EC 2.4.1.80). Catalysed by ceramide glucosyltransferase: GlcT (100647986).
* Lactosylceramide <=> Globotriaosylceramide. UDP-D-galactose + Lactosylceramide <=> UDP + Globotriaosylceramide (R05960, EC 2.4.1.228). Catalysed by lactosylceramide 4-alpha-galactosyltransferase: 100650768.
* Lc3Cer <=> Lc4Cer. UDP-D-galactose + Lc3Cer <=> UDP + Lc4Cer (R06006, EC 2.4.1.86). Catalysed by beta-1,3-galactosyltransferase 1: 100647992.
* Hexadecanoic acid <=> Palmitoyl-CoA. ATP + Hexadecanoic acid + CoA <=> AMP + Palmitoyl-CoA + Diphosphate (R01280, EC 6.2.1.3). Catalysed by long-chain-fatty-acid---CoA ligase: 100643824, Acsl (100648828); long-chain-fatty-acid---CoA ligase: bgm (100649912).
* Ubiquinone + NADH + H+ => Ubiquinol + NAD+. Ubiquinone + NADH + H+ + 4 H+ <=> Ubiquinol + NAD+ + 4 H+ (R11945, EC 7.1.1.2). Catalysed by NADH-ubiquinone oxidoreductase chain 4: 110120270; NADH dehydrogenase (ubiquinone) Fe-S protein 1: ND-75 (100648930); NADH dehydrogenase (ubiquinone) Fe-S protein 2: ND-49 (100645888); NADH dehydrogenase (ubiquinone) Fe-S protein 3: ND-30 (100645281); NADH dehydrogenase (ubiquinone) Fe-S protein 7: 100648250; NADH dehydrogenase (ubiquinone) Fe-S protein 8: ND-23 (100642901); NADH dehydrogenase (ubiquinone) flavoprotein 1: ND-51 (100652287); NADH dehydrogenase (ubiquinone) flavoprotein 2: ND-24 (100649313).
* Ubiquinone + Succinate <=> Ubiquinol + Fumarate (R13223, EC 1.3.5.1). Catalysed by succinate dehydrogenase (ubiquinone) flavoprotein subunit: 100642710, SdhA; succinate dehydrogenase (ubiquinone) iron-sulfur subunit: 100649650, SdhB.
* D-Ribose 5-phosphate <=> 5-Phospho-alpha-D-ribose 1-diphosphate. ATP + D-Ribose 5-phosphate <=> AMP + 5-Phospho-alpha-D-ribose 1-diphosphate (R01049, EC 2.7.6.1). Catalysed by ribose-phosphate pyrophosphokinase: Prps (100644253).
* (Glc)3 (GlcNAc)2 (Man)9 (PP-Dol)1 + Protein asparagine <=> Dolichyl diphosphate + (Glc)3 (GlcNAc)2 (Man)9 (Asn)1. Protein asparagine + G00008 <=> Dolichyl diphosphate + G00009 (R05976, EC 2.4.99.18). Catalysed by dolichyl-diphosphooligosaccharide---protein glycosyltransferase subunit 4: 100649531; dolichyl-diphosphooligosaccharide---protein glycosyltransferase: Stt3B (100647181), Stt3A (100650853); dolichyl-diphosphooligosaccharide---protein glycosyltransferase subunit 1 (ribophorin I): Rpn1 (105666025); dolichyl-diphosphooligosaccharide---protein glycosyltransferase subunit 2 (ribophorin II): OstDelta (100642495); dolichyl-diphosphooligosaccharide---protein glycosyltransferase subunit DAD1/OST2: Dad1 (100648186); dolichyl-diphosphooligosaccharide---protein glycosyltransferase subunit DDOST/WBP1: Ost48 (100648117).
* ADP + Orthophosphate <=> ATP + H2O. ATP + H2O <=> ADP + Orthophosphate (R00086, EC 3.6.1.15). Catalysed by nucleoside-triphosphatase: 105666647.
* Malonyl-[acyl-carrier protein] + Hexadecanoyl-[acp] <=> 3-Oxostearoyl-[acp]. Hexadecanoyl-[acp] + Malonyl-[acyl-carrier protein] <=> 3-Oxostearoyl-[acp] + Acyl-carrier protein + CO2 (R07762, EC 2.3.1.179, 2.3.1.199). Catalysed by 3-oxoacyl-[acyl-carrier-protein] synthase II: 100651277; elongation of very long chain fatty acids protein 6: 100643669, 100645016, 100645642, Baldspot (100646637), 100647204, 100648002, 100649395, 100649601, 100649787.
* Tetradecanoyl-[acp] <=> Tetradecanoic acid. Tetradecanoyl-[acp] + H2O <=> Acyl-carrier protein + Tetradecanoic acid (R08159, EC 3.1.2.14). Catalysed by fatty acid synthase, animal type: 100644763, FASN1.
* Hexadecanoyl-[acp] <=> Hexadecanoic acid. Hexadecanoyl-[acp] + H2O <=> Acyl-carrier protein + Hexadecanoic acid (R01706, EC 2.3.1.85). Catalysed by fatty acid synthase, animal type: 100644763, FASN1.
* Hexadecanoic acid <=> Palmitoyl-CoA. Palmitoyl-CoA + H2O <=> CoA + Hexadecanoic acid (R01274, EC 3.1.2.22). Catalysed by palmitoyl-protein thioesterase: Ppt2 (100643780), Ppt1 (100645499).
* Palmitoyl-CoA + Retinol <=> CoA + Retinyl palmitate (R02367, EC 2.3.1.76). Catalysed by diacylglycerol O-acyltransferase 1: mdy.
* Retinol <=> Retinal. Retinol + NAD+ <=> Retinal + NADH + H+ (R02124, EC 1.1.1.1, 1.1.1.105). Catalysed by S-(hydroxymethyl)glutathione dehydrogenase / alcohol dehydrogenase: Fdh (100643155); all-trans-retinol dehydrogenase (NAD+): 100642695, 100645094, firl (100645459), 100652085, 100652203.
* Links Retinol and Retinyl ester. Acyl-CoA + Retinol <=> CoA + Retinyl ester (R02366, EC 2.3.1.76). Catalysed by diacylglycerol O-acyltransferase 1: mdy.
* 11-cis-Retinol <=> 11-cis-Retinyl palmitate. Palmitoyl-CoA + 11-cis-Retinol <=> CoA + 11-cis-Retinyl palmitate (R08381, EC 2.3.1.76). Catalysed by diacylglycerol O-acyltransferase 1: mdy.
* Retinol <=> Retinal. Retinol + NADP+ <=> Retinal + NADPH + H+ (R08379, EC 1.1.1.300). Catalysed by dehydrogenase/reductase SDR family member 4: 100645292; retinol dehydrogenase 12: 100645279, 100650146; retinol dehydrogenase 13: 100651112, 105667052.
* CoA <=> Acyl-carrier protein. CoA + Apo-[acyl-carrier protein] <=> Adenosine 3',5'-bisphosphate + Acyl-carrier protein (R01625, EC 2.7.8.-). Catalysed by 4'-phosphopantetheinyl transferase: 110119509.
* Acetyl-CoA <=> Malonyl-CoA. Malonyl-CoA <=> Acetyl-CoA + CO2 (R00233, EC 4.1.1.9). Catalysed by malonyl-CoA decarboxylase: 100646837.
* Malonyl-CoA <=> Very-long-chain 3-oxoacyl-CoA. Very-long-chain acyl-CoA + Malonyl-CoA <=> Very-long-chain 3-oxoacyl-CoA + CO2 + CoA (R10825, EC 2.3.1.199). Catalysed by elongation of very long chain fatty acids protein 6: 100643669, 100645016, 100645642, Baldspot, 100647204, 100648002, 100649395, 100649601, 100649787; elongation of very long chain fatty acids protein 4: bond (100643858), 100645908; elongation of very long chain fatty acids protein 7: 100642650, sit (100644219), 100644456, 100645831, 100648720, 100651171, 100652206, 105666309.
* Acetoacetyl-CoA <=> Acetoacetate. Succinyl-CoA + Acetoacetate <=> Succinate + Acetoacetyl-CoA (R00410, EC 2.8.3.5). Catalysed by 3-oxoacid CoA-transferase: SCOT (100646203).
* Cholesterol <=> 7-Dehydrocholesterol. Cholesterol + Oxygen + NADH + H+ <=> 7-Dehydrocholesterol + NAD+ + 2 H2O (R11007, EC 1.14.19.21). Catalysed by cholesterol 7-desaturase: nvd (100649007).
* Cholesterol <=> 7-Dehydrocholesterol. Cholesterol + Oxygen + NADPH + H+ <=> 7-Dehydrocholesterol + NADP+ + 2 H2O (R11008, EC 1.14.19.21). Catalysed by cholesterol 7-desaturase: nvd.
* Carnosine <=> beta-Alanyl-N(pi)-methyl-L-histidine. S-Adenosyl-L-methionine + Carnosine <=> S-Adenosyl-L-homocysteine + beta-Alanyl-N(pi)-methyl-L-histidine (R02144, EC 2.1.1.22). Catalysed by carnosine N-methyltransferase: 100649116.
* beta-Alanine <=> Carnosine. Carnosine + H2O <=> beta-Alanine + L-Histidine (R01166, EC 3.4.13.18). Catalysed by cytosolic nonspecific dipeptidase: Cndp2 (100648827).
* 3-Oxopropanoate <=> beta-Alanine. beta-Alanine + 2-Oxoglutarate <=> 3-Oxopropanoate + L-Glutamate (R00908, EC 2.6.1.19). Catalysed by 4-aminobutyrate aminotransferase / (S)-3-amino-2-methylpropionate transaminase: 100646774, Gabat.
* Propanoyl-CoA <=> 2-Methylacetoacetyl-CoA. Propanoyl-CoA + Acetyl-CoA <=> CoA + 2-Methylacetoacetyl-CoA (R00927, EC 2.3.1.16). Catalysed by acetyl-CoA acyltransferase 2: yip2; acetyl-CoA acyltransferase: Mtpbeta.
* Propanoyl-CoA <=> Enzyme N6-(S-propyldihydrolipoyl)lysine. Propanoyl-CoA + Enzyme N6-(dihydrolipoyl)lysine <=> CoA + Enzyme N6-(S-propyldihydrolipoyl)lysine (R10998, EC 2.3.1.168). Catalysed by 2-oxoisovalerate dehydrogenase E2 component (dihydrolipoyl transacylase): Dbct.
* L-Glutamate <=> L-Glutamine. L-Glutamine + H2O <=> L-Glutamate + Ammonia (R00256, EC 3.5.1.2, 6.3.5.5). Catalysed by glutaminase: GLS (100647031); carbamoyl-phosphate synthase / aspartate carbamoyltransferase / dihydroorotase: rudimentary.
* 2-Oxoglutarate <=> L-Glutamate. 2 L-Glutamate + NAD+ <=> L-Glutamine + 2-Oxoglutarate + NADH + H+ (R00093, EC 1.4.1.14). Catalysed by glutamate synthase (NADH): 100648506.
* L-Glutamate <=> (S)-1-Pyrroline-5-carboxylate. (S)-1-Pyrroline-5-carboxylate + NAD+ + 2 H2O <=> L-Glutamate + NADH + H+ (R00707, EC 1.2.1.88). Catalysed by 1-pyrroline-5-carboxylate dehydrogenase: P5CDh1.
* 2-Oxoglutarate <=> L-Glutamate. L-Glutamate + NAD+ + H2O <=> 2-Oxoglutarate + Ammonia + NADH + H+ (R00243, EC 1.4.1.3). Catalysed by glutamate dehydrogenase (NAD(P)+): Gdh.
* Glycine + 2-Oxoglutarate <=> Glyoxylate + L-Glutamate. Glycine + H2O + Oxygen <=> Glyoxylate + Ammonia + Hydrogen peroxide (R00366, EC 1.4.3.3). Catalysed by D-amino-acid oxidase: Daao2 (105666640).
* Glyoxylate <=> Glycolate. Glycolate + NADP+ <=> Glyoxylate + NADPH + H+ (R00465, EC 1.1.1.79). Catalysed by glyoxylate/hydroxypyruvate reductase: 100647868, 100651052.
* (4R)-4-Hydroxy-2-oxoglutarate <=> L-erythro-4-Hydroxyglutamate. L-erythro-4-Hydroxyglutamate + 2-Oxoglutarate <=> (4R)-4-Hydroxy-2-oxoglutarate + L-Glutamate (R05052, EC 2.6.1.1). Catalysed by aspartate aminotransferase, cytoplasmic: Got1; aspartate aminotransferase, mitochondrial: Got2.
* L-erythro-4-Hydroxyglutamate <=> L-1-Pyrroline-3-hydroxy-5-carboxylate. L-1-Pyrroline-3-hydroxy-5-carboxylate + NAD+ + 2 H2O <=> L-erythro-4-Hydroxyglutamate + NADH + H+ (R04444, EC 1.2.1.88). Catalysed by 1-pyrroline-5-carboxylate dehydrogenase: P5CDh1.
* L-erythro-4-Hydroxyglutamate <=> L-1-Pyrroline-3-hydroxy-5-carboxylate. L-1-Pyrroline-3-hydroxy-5-carboxylate + NADP+ + 2 H2O <=> L-erythro-4-Hydroxyglutamate + NADPH + H+ (R04445, EC 1.2.1.88). Catalysed by 1-pyrroline-5-carboxylate dehydrogenase: P5CDh1.
* L-erythro-4-Hydroxyglutamate <=> L-4-Hydroxyglutamate semialdehyde. L-erythro-4-Hydroxyglutamate + NADH + H+ <=> L-4-Hydroxyglutamate semialdehyde + NAD+ + H2O (R05051, EC 1.2.1.88). Catalysed by 1-pyrroline-5-carboxylate dehydrogenase: P5CDh1.
* L-Serine + Glyoxylate <=> Glycine + Hydroxypyruvate. L-Serine + Pyruvate <=> Hydroxypyruvate + L-Alanine (R00585, EC 2.6.1.51). Catalysed by alanine-glyoxylate transaminase / serine-glyoxylate transaminase / serine-pyruvate transaminase: Agxt.
* Pyridoxine <=> Pyridoxine phosphate. ATP + Pyridoxine <=> ADP + Pyridoxine phosphate (R01909, EC 2.7.1.35). Catalysed by pyridoxine kinase: Pdxk (100645954).
* Pyridoxine <=> Pyridoxine phosphate. Pyridoxine + Orthophosphate <=> Pyridoxine phosphate + H2O (R01911, EC 3.1.3.74). Catalysed by pyridoxal phosphate phosphatase PHOSPHO2: 105666736.
* Hydroxypyruvate <=> 2-Hydroxy-3-oxopropanoate (R01394, EC 5.3.1.22). Catalysed by hydroxypyruvate isomerase: Gip (100645472).
* Glycine <=> L-2-Amino-3-oxobutanoic acid. Acetyl-CoA + Glycine <=> CoA + L-2-Amino-3-oxobutanoic acid (R00371, EC 2.3.1.29). Catalysed by glycine C-acetyltransferase: Gcat (100648636).
* Glycine <=> L-Threonine. L-Threonine <=> Glycine + Acetaldehyde (R00751, EC 4.1.2.48). Catalysed by threonine aldolase: 100648853, 110119151.
* L-Threonine <=> L-2-Amino-3-oxobutanoic acid. L-Threonine + NAD+ <=> L-2-Amino-3-oxobutanoic acid + NADH + H+ (R01465, EC 1.1.1.103). Catalysed by threonine 3-dehydrogenase: Tdh (100644145).
* D-Aspartate <=> Oxaloacetate. D-Aspartate + H2O + Oxygen <=> Oxaloacetate + Ammonia + Hydrogen peroxide (R00359, EC 1.4.3.1). Catalysed by D-aspartate oxidase: Daao1 (100643063).
* Acetate <=> Acetyl adenylate. ATP + Acetate <=> Diphosphate + Acetyl adenylate (R00316, EC 6.2.1.1). Catalysed by acetyl-CoA synthetase: AcCoAS.
* Acetyl adenylate <=> Acetyl-CoA. Acetyl adenylate + CoA <=> AMP + Acetyl-CoA (R00236, EC 6.2.1.1). Catalysed by acetyl-CoA synthetase: AcCoAS.
* Acetaldehyde <=> Acetate. Acetaldehyde + NAD+ + H2O <=> Acetate + NADH + H+ (R00710, EC 1.2.1.3). Catalysed by aldehyde dehydrogenase (NAD+): Aldh, Aldh-III, 100648346; aldehyde dehydrogenase family 7 member A1: Aldh7A1.
* Acetaldehyde <=> Acetate. Acetaldehyde + NADP+ + H2O <=> Acetate + NADPH + H+ (R00711, EC 1.2.1.5). Catalysed by aldehyde dehydrogenase (NAD(P)+): Aldh-III.
* Acetyl phosphate <=> Acetate. Acetyl phosphate + H2O <=> Acetate + Orthophosphate (R00317, EC 3.6.1.7). Catalysed by acylphosphatase: 100648791, 100651394.
* Pyruvate <=> Acetyl-CoA. Pyruvate + CoA + NAD+ <=> Acetyl-CoA + CO2 + NADH + H+ (R00209, EC 1.2.1.104). Catalysed by pyruvate dehydrogenase E1 component subunit alpha: 100643255, 100647849; pyruvate dehydrogenase E1 component subunit beta: Pdhb (100645621); dihydrolipoyl dehydrogenase: 100650740; pyruvate dehydrogenase E2 component (dihydrolipoyllysine-residue acetyltransferase): 100645547, muc (105666292).
* Pyruvate <=> (S)-Lactate. (S)-Lactate + NAD+ <=> Pyruvate + NADH + H+ (R00703, EC 1.1.1.27). Catalysed by L-lactate dehydrogenase: 100649453, 100649579, 100649772, 100650323.
* Pyruvate <=> L-Cysteine. L-Cysteine + H2O <=> Hydrogen sulfide + Pyruvate + Ammonia (R00782, EC 4.4.1.1, 4.4.1.13). Catalysed by kynurenine---oxoglutarate transaminase / cysteine-S-conjugate beta-lyase / glutamine---phenylpyruvate transaminase: Kyat; cystathionine gamma-lyase: Cth.
* L-Cystine <=> Thiocysteine. L-Cystine + H2O <=> Pyruvate + Ammonia + Thiocysteine (R02408, EC 4.4.1.1, 4.4.1.13). Catalysed by kynurenine---oxoglutarate transaminase / cysteine-S-conjugate beta-lyase / glutamine---phenylpyruvate transaminase: Kyat; cystathionine gamma-lyase: Cth.
